Reactions with no subsystem in Acinetobacter baumannii NIPH 290
Subsystem of AGORA2 Acinetobacter baumannii NIPH 290, a genome-scale metabolic model of Acinetobacter baumannii NIPH 290, version 2.01. It holds 19 reactions and 7 genes.

1. ATP synthase (four protons for one ATP), periplasmatic
   ADP [cytosol] + 4 proton [periplasm] + hydrogenphosphate [cytosol] -> ATP [cytosol] + Water [cytosol] + 3 proton [cytosol]

2. cytochrome oxidase bd (ubiquinol-8: 2 protons), periplasmatic
   2 proton [cytosol] + 0.5 O2 [cytosol] + Ubiquinol-8 [cytosol] -> Water [cytosol] + 2 proton [periplasm] + Ubiquinone-8 [cytosol]

3. FMNH2-dependent monooxygenase, EC 1.14.14.5
   Reduced FMN + Isethionic acid + O2 -> FMN + glycolaldehyde + Water + proton + Sulfite  (cytosol)
   Genes: F914_RS23505

4. FMNH2-dependent monooxygenase (methanesulfonate), EC 1.14.14.34, 1.14.14.5, 1.14.14.
   Reduced FMN + methanesulfonate + O2 -> formaldehyde + FMN + Water + proton + Sulfite  (cytosol)
   Genes: F914_RS23505

5. FMNH2-dependent monooxygenase (ethanesulfonate)
   ethanesulfonate + Reduced FMN + O2 -> Acetaldehyde + FMN + Water + proton + Sulfite  (cytosol)
   Genes: F914_RS23505

6. FMNH2-dependent monooxygenase (butanesulfonate), EC 1.14.14.5
   butanesulfonate + Reduced FMN + O2 -> Butanal + FMN + Water + proton + Sulfite  (cytosol)
   Genes: F914_RS23505

7. FMN-dependent monooxygenase (hexanesulfonate)
   Reduced FMN + hexanesulfonate + O2 -> FMN + Water + proton + hexanal + Sulfite  (cytosol)
   Genes: F914_RS23505

8. FMNH2-dependent monooxygenase (sulfoacetate)
   Reduced FMN + O2 + sulfoacetate -> FMN + glyoxylate + Water + proton + Sulfite  (cytosol)
   Genes: F914_RS23505

9. ferredoxin oxidoreductase, EC 1.18.1.2
   Reduced ferredoxin + Nicotinamide adenine dinucleotide phosphate <-> Oxidized ferredoxin + proton + Nicotinamide adenine dinucleotide phosphate - reduced  (cytosol)
   Genes: F914_RS19950 or F914_RS11715

10. hydrogenase (ubiquinone-8: 2 protons), periplasmatic
   Hydrogen [cytosol] + 2 proton [cytosol] + Ubiquinone-8 [cytosol] -> 2 proton [periplasm] + Ubiquinol-8 [cytosol]

11. NADH dehydrogenase (ubiquinone-8 ), EC 1.6.5.3
   proton + Nicotinamide adenine dinucleotide - reduced + Ubiquinone-8 -> Nicotinamide adenine dinucleotide + Ubiquinol-8  (cytosol)
   Genes: F914_RS14295 or F914_RS10425

12. NADH dehydrogenase (ubiquinone-8 & 3.5 protons), periplasmatic
   4.5 proton [cytosol] + Nicotinamide adenine dinucleotide - reduced [cytosol] + Ubiquinone-8 [cytosol] -> 3.5 proton [periplasm] + Nicotinamide adenine dinucleotide [cytosol] + Ubiquinol-8 [cytosol]

13. NADH dehydrogenase (demethylmenaquinone-8 & 0 protons), EC 1.6.5.3
   2-Demethylmenaquinone 8 + proton + Nicotinamide adenine dinucleotide - reduced -> 2-Demethylmenaquinol 8 + Nicotinamide adenine dinucleotide  (cytosol)
   Genes: F914_RS10425 or F914_RS14295

14. nitrite Reductase (NADH), EC 1.7.1.15
   5 proton + 3 Nicotinamide adenine dinucleotide - reduced + Nitrite -> 2 Water + 3 Nicotinamide adenine dinucleotide + Ammonium  (cytosol)
   Genes: 1217631.3.1654_49.peg or 1217631.3.1655_49.peg

15. Nitrite reductase (NADP), EC 1.7.1.4
   5 proton + 3 Nicotinamide adenine dinucleotide phosphate - reduced + Nitrite -> 2 Water + 3 Nicotinamide adenine dinucleotide phosphate + Ammonium  (cytosol)
   Genes: 1217631.3.1654_49.peg or 1217631.3.1655_49.peg

16. Cytochrome oxidase, proton pump (Menaquinol), periplasmatic
   4 proton [cytosol] + Menaquinol 8 [cytosol] + 0.5 O2 [cytosol] -> Water [cytosol] + 4 proton [periplasm] + Menaquinone 8 [cytosol]

17. NADH dehydrogenase (menaquinone-8 & 0 protons), EC 1.6.5.3
   proton + Menaquinone 8 + Nicotinamide adenine dinucleotide - reduced -> Menaquinol 8 + Nicotinamide adenine dinucleotide  (cytosol)
   Genes: F914_RS14295 or F914_RS10425

18. cytochrome oxidase bd (menaquinol-8: 2 protons), periplasmatic
   2 proton [cytosol] + Menaquinol 8 [cytosol] + 0.5 O2 [cytosol] -> Water [cytosol] + 2 proton [periplasm] + Menaquinone 8 [cytosol]

19. bio1
   0.0030965 10-Formyltetrahydrofolate + 0.0030965 2-Demethylmenaquinone 8 + 0.0030965 5-Methyltetrahydrofolate + 0.0030965 acyl carrier protein + 0.025011 Peptidoglycan polymer (n subunits) + 0.0030965 Adenosylcobalamin + 0.42793 L-alanine + 0.0030965 S-Adenosyl-L-methionine + 0.2467 L-arginine + 0.20083 L-asparagine + 0.20083 L-aspartate + 40.1102 ATP + 0.0030965 calcium(2+) + 0.0030965 Chloride + 0.010648 cardiolipin (tetraoctadecanoyl, n-C18:0) + 0.010648 cardiolipin (14-methyl-hexadecanoyl, anteiso-C17) + 0.010648 cardiolipin (15-methyl-hexadecanoyl, iso-C17) + 0.0030965 Coenzyme A + 0.0030965 Co2+ + 0.025011 core oligosaccharide lipid A + 0.084104 CTP + 0.0030965 Cu2+ + 0.076147 L-cysteine + 0.019419 dATP + 0.012626 dCTP + 0.012626 dGTP + DNA replication + 0.02504 dTDP-L-rhamnose + 0.019419 dTTP + 0.0030965 Flavin adenine dinucleotide oxidized + 0.0030965 Fe2+ + 0.0030965 Fe3+ + 0.21909 L-glutamine + 0.21909 L-glutamate + 0.50987 Glycine + 0.0030965 Reduced glutathione + 0.13541 GTP + 35.5403 Water + 0.079264 L-histidine + 0.2418 L-isoleucine + 0.0030965 potassium + 0.02504 KDO(2)-lipid IV(A) with laurate + 0.37539 L-leucine + 0.28544 L-lysine + 0.1278 L-methionine + 0.0030965 magnesium + 0.0030965 Mn2+ + 0.0030965 Menaquinone 8 + 0.0030965 Nicotinamide adenine dinucleotide + 0.0030965 Nicotinamide adenine dinucleotide phosphate + 0.010648 phosphatidylethanolamine (dioctadecanoyl, n-C18:0) + 0.010648 Phosphatidylethanolamine (14-methyl-hexadecanoyl, anteiso-C17) + 0.010648 Phosphatidylethanolamine (15-methyl-hexadecanoyl, iso-C17) + 0.010648 Phosphatidylglycerol (dioctadecanoyl, n-C18:0) + 0.010648 Phosphatidylglycerol (14-methyl-hexadecanoyl, anteiso-C17) + 0.010648 Phosphatidylglycerol (15-methyl-hexadecanoyl, iso-C17) + 0.15452 L-phenylalanine + 0.0030965 Protoheme + 0.18435 L-proline + Protein biosynthesis + 0.0030965 Putrescine + 0.0030965 Pyridoxal 5-phosphate + 0.0030965 Ubiquinone-8 + 0.0030965 Riboflavin + RNA transcription + 0.17946 L-serine + 0.0030965 Siroheme + 0.0030965 sulfate + 0.0030965 Spermidine + 0.0030965 5,6,7,8-Tetrahydrofolate + 0.0030965 Thiamine diphosphate + 0.21107 L-threonine + 0.047202 L-tryptophan + 0.12068 L-tyrosine + 0.025011 Undecaprenyl diphosphate + 0.090832 UTP + 0.35223 L-valine + 0.0030965 Zinc -> 0.025011 Peptidoglycan polymer (n-1 subunits) + 40 ADP + 0.0030965 apoprotein + Produced biomass + 0.0030965 Cobinamide + 0.0030965 5,6-Dimethylbenzimidazole + 40 proton + 39.9969 hydrogenphosphate + 0.48461 Diphosphate  (cytosol)

Genes: F914_RS23505, F914_RS19950, F914_RS11715, F914_RS14295, F914_RS10425, 1217631.3.1654_49.peg, 1217631.3.1655_49.peg